Model Exported from COBRA Toolbox (hongzhonglu/yeast_GEM_multi_omics_analysis): Glutathione metabolism
Organism: Saccharomyces cerevisiae S288C
7 reactions and 9 genes.

reaction | equation | compartment | EC | gene rule | PMID
glutathione peroxidase, mitochondria | 2 glutathione + hydrogen peroxide -> glutathione disulfide + 2 H2O | cytoplasm | - | GRX5 | -
hydrogen peroxide reductase (thioredoxin) | H+ + hydrogen peroxide + TRX1 -> 2 H2O + TRX1 disulphide | cytoplasm | - | (TRX2 and AHP1) or (TRX1 and AHP1) | -
thioredoxin reductase (NADPH) | NADPH + TRX1 disulphide -> NADP(+) + TRX1 | cytoplasm | - | (TRR1 and TRX2) or (TRR1 and TRX1) or TRR1 | -
Glutathione S-transferase 1 (EC 2.5.1.18) (GST-I) | RX + glutathione <-> HX + R-S-glutathione | cytoplasm | - | GTT1 | -
Deaminated glutathione amidase (dGSH amidase) (EC 3.5.1.-) (Nitrilase homolog 1) | H2O + N-(4-oxoglutarate)-L-cysteinylglycine <-> 2-oxoglutarate + L-cysteinylglycine | cytoplasm | - | NIT2 | -
Deaminated glutathione amidase (dGSH amidase) (EC 3.5.1.-) (Nitrilase homolog 1) | H2O + N-(4-oxoglutarate)-L-cysteinylglycine <-> 2-oxoglutarate + L-cysteinylglycine | cytoplasm | - | NIT2 | -
S-adenosylmethioninamine:cadaverine 3-aminopropyltransferase | S-adenosylmethioninamine + cadaverine -> 5'-S-methyl-5'-thioadenosine + H+ + aminopropylcadaverine | cytoplasm | - | SPE3 or SPE4 | -